One subsystem of Gut microbiome atlas model msp_0014, a genome-scale metabolic model of Eisenbergiella tayi (metagenomic species pangenome msp_0014): 17 reactions.
The model file names no subsystems; reactions are grouped by the subsystem or pathway that their identifiers have in BiGG, VMH, KEGG or MetaCyc, so a group may be only a fragment of its pathway.

reaction | equation | compartment | EC | gene rule | PMID
ATP:glycerone phosphotransferase | ATP + Glycerone → ADP + Glycerone-phosphate | cytosol | 2.7.1.29 | - | -
Glycerol:NAD+ oxidoreductase | NADH + H+ + Glycerone → NAD + Glycerol | cytosol | 1.1.1.6 | - | -
ATP:glycerol 3-phosphotransferase | ATP + Glycerol → ADP + Glycerol-3-phosphate | cytosol | 2.7.1.30 | - | -
acyl-CoA:sn-glycerol-3-phosphate 1-O-acyltransferase | Glycerol-3-phosphate + Acyl-CoA → CoA + 1-Acyl-sn-glycerol 3-phosphate | cytosol | 2.3.1.15 | - | -
1-acylglycerol-3-phosphate O-acyltransferase | 1-Acyl-sn-glycerol 3-phosphate + Acyl-CoA → CoA + 1,2-diacyl-sn-glycerol 3-phosphate | cytosol | 2.3.1.51 | - | -
1,2-Diacyl-sn-glycerol 3-phosphate phosphohydrolase | H2O + 1,2-diacyl-sn-glycerol 3-phosphate → Phosphate + H+ + 1,2-Diacyl-sn-glycerol | cytosol | 3.1.3.4 | - | -
ATP:1,2-diacylglycerol 3-phosphotransferase | ATP + 1,2-Diacyl-sn-glycerol → ADP + 1,2-diacyl-sn-glycerol 3-phosphate | cytosol | 2.7.1.107 | - | -
1,2-Diacyl-sn-glycerol acylhydrolase | H2O + 1,2-Diacyl-sn-glycerol → Carboxylic acid + H+ + Glyceride | cytosol | 3.1.1.3, 3.1.1.79 | - | -
Glycerol-ester acylhydrolase | H2O + Glyceride → Carboxylic acid + H+ + Glycerol | cytosol | 3.1.1.23, 3.1.1.79 | - | -
UDPglucose:1,2-diacylglycerol 3-D-glucosyltransferase | UDP-glucose + 1,2-Diacyl-sn-glycerol ⇌ UDP + Glcbeta1->3acyl2Gro | cytosol | 2.4.1.157 | - | -
Phosphatidylglycerol:membrane-derived-oligosaccharide-D-glucose | Phosphatidylglycerol + Diglucosyl-diacylglycerol ⇌ 1,2-Diacyl-sn-glycerol + Glycerophosphoglycoglycerolipid | cytosol | 2.7.8.20 | - | -
UDP-sulfoquinovose:diacylglycerol alpha-D-sulfoquinovosyltransferase | UDP-6-sulfoquinovose + 1,2-Diacyl-sn-glycerol ⇌ UDP + SQDG | cytosol | 2.4.1.- | - | -
Glycerol:NAD+ oxidoreductase | NADH + H+ + D-Glyceraldehyde → NAD + Glycerol | cytosol | 1.1.1.1, 1.1.1.2, 1.1.1.21, 1.1.1.72 | - | -
Glycerol:NADP+ oxidoreductase | NADPH + H+ + D-Glyceraldehyde → NADP + Glycerol | cytosol | 1.1.1.1, 1.1.1.2, 1.1.1.21, 1.1.1.72 | - | -
D-Glyceraldehyde:NAD+ oxidoreductase | H2O + NAD + D-Glyceraldehyde → NADH + 2 H+ + Glycerate | cytosol | 1.2.1.3 | - | -
propane-1,3-diol:NAD+ 1-oxidoreductase | NADH + H+ + 3-Hydroxypropanal → NAD + 1,3-Propanediol | cytosol | 1.1.1.202 | - | -
Digalactosyl-diacylglycerol galactohydrolase | H2O + DGDG → Galactose + MGDG | cytosol | 3.2.1.22 | - | -

Subsystem: Glycerolipid metabolism